Phenylalanine, tyrosine and tryptophan biosynthesis in Acinetobacter baumannii strain 470.1294
Subsystem of iCN718 strain model 470.1294, a genome-scale metabolic model of Acinetobacter baumannii strain 470.1294. It holds 25 reactions and 27 genes.

1. 3-deoxy-D-arabino-heptulosonate 7-phosphate synthetase (DDPA), EC 2.5.1.54
   D-Erythrose 4-phosphate + H2O + Phosphoenolpyruvate → 2-Dehydro-3-deoxy-D-arabino-heptonate 7-phosphate + Phosphate  (cytosol)
   Genes: ABAYE1658 or ABAYE1989

2. 3-dehydroquinate synthase (DHQS), EC 4.2.3.4
   2-Dehydro-3-deoxy-D-arabino-heptonate 7-phosphate → 3-Dehydroquinate + Phosphate  (cytosol)
   Genes: ABAYE0296

3. 3-dehydroquinate dehydratase, irreversible (DHQTi), EC 4.2.1.10
   3-Dehydroquinate ⇌ 3-Dehydroshikimate + H2O  (cytosol)
   Genes: ABAYE1539 or ABAYE1682

4. Shikimate dehydrogenase (SHK3Dr), EC 1.1.1.25, 1.1.1.282
   3-Dehydroshikimate + H+ + Nicotinamide adenine dinucleotide phosphate - reduced → Nicotinamide adenine dinucleotide phosphate + Shikimate  (cytosol)
   Genes: ABAYE0377

5. Shikimate kinase (SHKK), EC 2.7.1.71
   ATP C10H12N5O13P3 + Shikimate → ADP C10H12N5O10P2 + H+ + Shikimate 5-phosphate  (cytosol)
   Genes: ABAYE0295

6. 3-phosphoshikimate 1-carboxyvinyltransferase (PSCVT), EC 2.5.1.19
   Phosphoenolpyruvate + Shikimate 5-phosphate → 5-O-(1-Carboxyvinyl)-3-phosphoshikimate + Phosphate  (cytosol)
   Genes: ABAYE1207

7. Chorismate synthase (CHORS), EC 4.2.3.5
   5-O-(1-Carboxyvinyl)-3-phosphoshikimate → Chorismate + Phosphate  (cytosol)
   Genes: ABAYE1953

8. Anthranilate synthase (ANS), EC 4.1.3.27
   Chorismate + L-Glutamine → Anthranilate + L-Glutamate + H+ + Pyruvate  (cytosol)
   Genes: ABAYE1123 or ABAYE3497

9. Anthranilate phosphoribosyltransferase (ANPRT), EC 2.4.2.18
   Anthranilate + 5-Phospho-alpha-D-ribose 1-diphosphate → Diphosphate + N-(5-Phospho-D-ribosyl)anthranilate  (cytosol)
   Genes: ABAYE1119

10. Phosphoribosylanthranilate isomerase (irreversible) (PRAIi), EC 5.3.1.24
   N-(5-Phospho-D-ribosyl)anthranilate → 1-(2-Carboxyphenylamino)-1-deoxy-D-ribulose 5-phosphate  (cytosol)
   Genes: ABAYE0607

11. Indole-3-glycerol-phosphate synthase (IGPS), EC 4.1.1.48
   1-(2-Carboxyphenylamino)-1-deoxy-D-ribulose 5-phosphate + H+ → C'-(3-Indolyl)-glycerol 3-phosphate + CO2 + H2O  (cytosol)
   Genes: ABAYE1118

12. Tryptophan synthase (indoleglycerol phosphate) (TRPS1), EC 4.2.1.20
   C'-(3-Indolyl)-glycerol 3-phosphate + L-Serine → Glyceraldehyde 3-phosphate + H2O + L-Tryptophan  (cytosol)
   Genes: ABAYE0608 or ABAYE0613 or ABAYE1955

13. Tryptophan synthase (indoleglycerol phosphate) (TRPS3), EC 4.1.2.8, 4.2.1.20
   C'-(3-Indolyl)-glycerol 3-phosphate ⇌ Glyceraldehyde 3-phosphate + Indole  (cytosol)
   Genes: ABAYE0613

14. Tryptophan synthase (indole) (TRPS2), EC 4.2.1.122, 4.2.1.20
   Indole + L-Serine → H2O + L-Tryptophan  (cytosol)
   Genes: ABAYE0608 or ABAYE1955

15. Tyrosine transaminase  irreversible (TYRTAi), EC 2.6.1.1, 2.6.1.5, 2.6.1.57
   3-(4-Hydroxyphenyl)pyruvate + L-Glutamate → 2-Oxoglutarate + L-Tyrosine  (cytosol)
   Genes: ABAYE0951 or ABAYE3130 or ABAYE3795

16. Tyrosyl-tRNA synthetase (TYRTRS), EC 6.1.1.1
   ATP C10H12N5O13P3 + TRNA(Tyr) + L-Tyrosine → AMP C10H12N5O7P + Diphosphate + L-Tyrosyl-tRNA(Tyr)  (cytosol)
   Genes: ABAYE0014

17. Anthranilate synthase 2 (ANS2), EC 4.1.3.27
   Chorismate + Ammonium → Anthranilate + H2O + H+ + Pyruvate  (cytosol)
   Genes: ABAYE1123 or ABAYE3497

18. Chorismate mutase (CHORM), EC 5.4.99.5
   Chorismate ⇌ Prephenate  (cytosol)
   Genes: ABAYE1206 or ABAYE1477

19. Prephenate dehydratase (PPNDH), EC 4.2.1.51, 4.2.1.91
   H+ + Prephenate → CO2 + H2O + Phenylpyruvate  (cytosol)
   Genes: ABAYE1206

20. Prephenate dehydrogenase (PPND), EC 1.3.1.12
   Nicotinamide adenine dinucleotide + Prephenate → 3-(4-Hydroxyphenyl)pyruvate + CO2 + Nicotinamide adenine dinucleotide - reduced  (cytosol)
   Genes: ABAYE1207

21. QSDH
   Pyrroloquinoline-quinone + Shikimate ⇌ 3-Dehydroshikimate + 2 H+ + Reduced pyrroloquinoline-quinone  (cytosol)
   Genes: ABAYE1685

22. Q3DHS
   3-Dehydroshikimate ⇌ 3,4-Dihydroxybenzoate  (cytosol)
   Genes: ABAYE1683

23. Quinate dehydrogenase  pyrroloquinoline quinone (QUIDH), EC 1.1.5.8, 1.1.99.25
   Pyrroloquinoline-quinone + Quinate ⇌ 3-Dehydroquinate + Reduced pyrroloquinoline-quinone  (cytosol)
   Genes: ABAYE1685

24. L-Arogenate hydro-lyase (AROH), EC 4.2.1.51, 4.2.1.91
   L-Arogenate → CO2 + H2O + L-Phenylalanine  (cytosol)
   Genes: ABAYE1206

25. Phenylalanyl-tRNA synthetase (PHETRS), EC 6.1.1.20
   ATP C10H12N5O13P3 + L-Phenylalanine + TRNA(Phe) → AMP C10H12N5O7P + L-Phenylalanyl-tRNA(Phe) + Diphosphate  (cytosol)
   Genes: ABAYE3159 and ABAYE3160

Genes: ABAYE1658, ABAYE1989, ABAYE0296, ABAYE1539, ABAYE1682, ABAYE0377, ABAYE0295, ABAYE1207, ABAYE1953, ABAYE1123, ABAYE3497, ABAYE1119, ABAYE0607, ABAYE1118, ABAYE0608, ABAYE0613, ABAYE1955, ABAYE1206, ABAYE1477, ABAYE3159, ABAYE3160, ABAYE0014, ABAYE1685, ABAYE0951, ABAYE3130, ABAYE3795, ABAYE1683